One subsystem of reduced_model_S5 (LewisLabUCSD/iCHO3K), a genome-scale metabolic model of an organism or community that the file does not name: 3 reactions and 2 genes.

- 2 hydrogen peroxide → 2 h2o + o2 in the cytosol. hydrogen-peroxide:hydrogen-peroxide oxidoreductase EC:1.11.1.6 (EC 1.11.1.21), encoded by Cat.
- 2 hydrogen peroxide → 2 h2o + o2 in the mitochondrion. catalase (EC 1.11.1.21, 1.11.1.6), encoded by Cat.
- 2 H+ + 2 superoxide anion → o2 + hydrogen peroxide in the mitochondrion. superoxide dismutase (EC 1.15.1.1), encoded by Sod2.

Genes: Cat, Sod2

Subsystem: ROS DETOXIFICATION